One subsystem of BV (cumbof/muODE), a genome-scale metabolic model of an organism or community that the file does not name: 3 reactions and 1 gene.

1. Uridine ribohydrolase, EC 3.2.2.3
   H2O + Uridine <=> Uracil + D-Ribose  (cytosol)
   Genes: CP000139_1_2400

2. Uridine ribohydrolase, EC 3.2.2.3
   H2O + Uridine <=> Uracil + beta-D-Ribofuranose  (cytosol)
   Genes: CP000139_1_2400

3. Cytidine ribohydrolase, EC 3.2.2.3
   H2O + Cytidine <=> D-Ribose + Cytosine  (cytosol)
   Genes: CP000139_1_2400

Subsystem: pyrimidine ribonucleosides salvage III